dipicolinate biosynthesis in an organism or community that the file does not name
Subsystem of filtered-Reactions.tbl (DriesClose/Validation-PaRMMoSaHN), a genome-scale metabolic model of an organism or community that the file does not name. It holds 3 reactions and 3 genes.

1. ATP:L-aspartate 4-phosphotransferase, EC 2.7.2.4
   ATP + L-Aspartate <-> ADP + 4-Phospho-L-aspartate  (cytosol)
   Genes: BPNJPA_10380
   KEGG R00480; MetaNetX MNXR96085

2. L-Aspartate-4-semialdehyde:NADP+ oxidoreductase (phosphorylating), EC 1.2.1.11
   Phosphate + NADP + L-Aspartate4-semialdehyde <-> H+ + NADPH + 4-Phospho-L-aspartate  (cytosol)
   Genes: BPNJPA_05035
   KEGG R02291; MetaNetX MNXR96039

3. L-Aspartate-4-semialdehyde hydro-lyase (adding pyruvate and cyclizing), EC 4.3.3.7, 4.2.1.52
   Pyruvate + L-Aspartate4-semialdehyde -> H+ + H2O + (2S,4S)-4-Hydroxy-2,3,4,5-tetrahydrodipicolinate  (cytosol)
   Genes: BPNJPA_10430

Genes: BPNJPA_10380, BPNJPA_05035, BPNJPA_10430